One subsystem of AGORA2 Leptotrichia wadei DSM 19758, a genome-scale metabolic model of Leptotrichia wadei DSM 19758, version 2.01: 9 reactions and 7 genes.
Reactions are grouped by the subsystem they have in other AGORA2 strains.

1. 2 dehydropantoate 2 reductase, EC 1.1.1.169
   2-Dehydropantoate + H+ + NADPH <-> NADP+ + (R)-Pantoate  (cytoplasm)
   Genes: B055_RS0102165
   MetaNetX MNXR1788

2. Pantothenate Kinase, EC 2.7.1.33
   ATP + (R)-Pantothenate -> D-4-Phosphopantothenate + ADP + H+  (cytoplasm)
   Genes: B055_RS0109970
   Rhea 16376; KEGG R03018; MetaNetX MNXR103050

3. Phosphopantothenate-Cysteine Ligase, EC 6.3.2.-, 6.3.2.5
   D-4-Phosphopantothenate + ATP + L-cysteine -> N-((R)-4-Phosphopantothenoyl)-L-cysteine + AMP + H+ + Diphosphate  (cytoplasm)
   Genes: B055_RS0110590
   Rhea 25159; KEGG R04230; MetaNetX MNXR103120

4. Phosphopantothenoylcysteine Decarboxylase, EC 4.1.1.36
   N-((R)-4-Phosphopantothenoyl)-L-cysteine + H+ -> CO2 + Pantetheine 4-phosphate  (cytoplasm)
   Genes: B055_RS0110590 and B055_RS0110590
   Rhea 16796; KEGG R03269; MetaNetX MNXR103098

5. Phosphopantetheine Adenylyltransferase (Ec 2.7.7.3)
   ATP + H+ + Pantetheine 4-phosphate -> Dephospho-CoA + Diphosphate  (cytoplasm)
   Genes: B055_RS0101765
   MetaNetX MNXR4514

6. Dephospho Coenzyme A Kinase, EC 2.7.1.24
   ATP + Dephospho-CoA -> ADP + CoA + H+  (cytoplasm)
   Genes: B055_RS0107045
   Rhea 18248; KEGG R00130; MetaNetX MNXR97762

7. (R)-4-Phosphopantothenate:L-Cysteine Ligase Ec:6.3.2.5
   D-4-Phosphopantothenate + CTP + L-cysteine -> N-((R)-4-Phosphopantothenoyl)-L-cysteine + CMP + H+ + Diphosphate  (cytoplasm)
   Genes: B055_RS0110590
   MetaNetX MNXR4400

8. acyl-carrier protein synthase, EC 2.7.8.7
   apoprotein + CoA -> acyl carrier protein + H+ + adenosine 3,5-bismonophosphate(4-)  (cytoplasm)
   Genes: B055_RS0103150
   MetaNetX MNXR81542

9. [acyl-carrier-protein] phosphodiesterase, EC 3.1.4.14
   acyl carrier protein + H2O -> apoprotein + H+ + Pantetheine 4-phosphate  (cytoplasm)
   Genes: B055_RS0106480
   MetaNetX MNXR81549

Genes: B055_RS0103150, B055_RS0106480, B055_RS0107045, B055_RS0102165, B055_RS0109970, B055_RS0110590, B055_RS0101765

Subsystem: CoA synthesis